Fatty acid biosynthesis in Escherichia coli 96 0109
Subsystem of AGORA2 Escherichia coli 96 0109, a genome-scale metabolic model of Escherichia coli 96 0109, version 2.01. It holds 3 reactions and 2 genes.

- 3-Hydroxy-OPC4-CoA + Nicotinamide adenine dinucleotide <=> 3-Oxo-OPC4-CoA + proton + Nicotinamide adenine dinucleotide - reduced in the cytosol. 3-Hydroxy-OPC4-CoA :NAD+ Oxidoreductase, encoded by BE05_RS17420 or BE05_RS25920.
- 3-Hydroxy-OPC6-CoA + Nicotinamide adenine dinucleotide <=> 3-Oxo-OPC6-CoA + proton + Nicotinamide adenine dinucleotide - reduced in the cytosol. 3-Hydroxy-OPC6-CoA:NAD+ Oxidoreductase, encoded by BE05_RS25920 or BE05_RS17420.
- 3-Hydroxy-OPC8-CoA + Nicotinamide adenine dinucleotide <=> 3-Oxo-OPC8-CoA + proton + Nicotinamide adenine dinucleotide - reduced in the cytosol. 3-Hydroxy-OPC8-CoA:NAD+ Oxidoreductase, encoded by BE05_RS17420 or BE05_RS25920.

Genes: BE05_RS17420, BE05_RS25920